34062.0 (lanl/friendlyNets): Terpenoid backbone biosynthesis
Organism: Faucicola osloensis
11 reactions and 6 genes.
The model file names no subsystems; reactions are grouped by the subsystem or pathway that their identifiers have in BiGG, VMH, KEGG or MetaCyc, so a group may be only a fragment of its pathway.

1. 1-Deoxy-D-xylulose-5-phosphate isomeroreductase, EC 1.1.1.267
   2-C-methyl-D-erythritol4-phosphate + NADP <=> NADPH + H+ + 1-deoxy-D-xylulose5-phosphate  (cytosol)
   Genes: ispC

2. CTP: 2-C-Methyl-D-erythritol 4-phosphate cytidylyltransferase, EC 2.7.7.60
   CTP + 2-C-methyl-D-erythritol4-phosphate => PPi + 4--cytidine5-diphospho-2-C-methyl-D-erythritol  (cytosol)
   Genes: AXE82_RS08890

3. ATP:4-(Cytidine 5'-diphospho)-2-C-methyl-D-erythritol 2-phosphotransferase, EC 2.7.1.148
   4--cytidine5-diphospho-2-C-methyl-D-erythritol + ATP => ADP + H+ + 2-phospho-4--cytidine5-diphospho-2-C-methyl-D-erythritol  (cytosol)
   Genes: ispE

4. 2-Phospho-4-(cytidine 5'-diphospho)-2-C-methyl-D-erythritol CMP-lyase (cyclizing), EC 4.6.1.12
   2-phospho-4--cytidine5-diphospho-2-C-methyl-D-erythritol <=> 2-C-methyl-D-erythritol2-4-cyclodiphosphate + CMP  (cytosol)
   Genes: ispF

5. (E)-4-hydroxy-3-methylbut-2-en-1-yl-diphosphate:oxidized ferredoxinoxidoreductase (hydrating), EC 1.17.7.1
   2 H+ + 2-C-methyl-D-erythritol2-4-cyclodiphosphate + 2 Reducedferredoxin => H2O + 1-Hydroxy-2-methyl-2-butenyl 4-diphosphate + 2 Oxidizedferredoxin  (cytosol)

6. 1-hydroxy-2-methyl-2-(E)-butenyl 4-diphosphate reductase (dmpp), EC 1.17.1.2
   1-Hydroxy-2-methyl-2-butenyl 4-diphosphate + NADH + H+ => DMAPP + H2O + NAD  (cytosol)
   Genes: ispH

7. Dimethylallyl-diphosphate:isopentenyl-diphosphate, EC 2.5.1.1
   Isopentenyldiphosphate + DMAPP => PPi + H+ + Geranyldiphosphate  (cytosol)

8. Geranyl-diphosphate:isopentenyl-diphosphate geranyltrans-transferase, EC 2.5.1.10
   Geranyldiphosphate + Isopentenyldiphosphate => PPi + H+ + Farnesyldiphosphate  (cytosol)
   Genes: AXE82_RS05085

9. (2E,6E)-farnesyl-diphosphate:isopentenyl-diphosphate farnesyltranstransferase (adding 4 isopentenyl units), EC 2.5.1.30
   4 Isopentenyldiphosphate + Farnesyldiphosphate => 4 PPi + 4 H+ + all-trans-Heptaprenyl diphosphate  (cytosol)

10. isopentenyl-diphosphate:NAD(P)+ oxidoreductase, EC 1.17.1.2
   NADPH + H+ + 1-Hydroxy-2-methyl-2-butenyl 4-diphosphate => H2O + NADP + Isopentenyldiphosphate  (cytosol)
   Genes: ispH

11. (2E,6E)-farnesyl-diphosphate:isopentenyl-diphosphate cistransferase (adding 8 isopentenyl units), EC 2.5.1.31
   7 Isopentenyldiphosphate + trans,trans,cis-Geranylgeranyl diphosphate => 7 PPi + 7 H+ + Bactoprenyl diphosphate  (cytosol)

Genes: ispC, ispF, ispE, ispH, AXE82_RS08890, AXE82_RS05085